One subsystem of AGORA 1.03 Fusobacterium nucleatum subsp. animalis 7_1, a genome-scale metabolic model of Fusobacterium nucleatum subsp. animalis 7_1: 4 reactions and 4 genes.

- ATP + D-Galactose -> ADP + (2R,3R,4S,5R,6R)-3,4,5-trihydroxy-6-(hydroxymethyl)oxan-2-yl phosphate + proton in the cytosol. Galactokinase, encoded by 457405.3.peg.2301.
- (2R,3R,4S,5R,6R)-3,4,5-trihydroxy-6-(hydroxymethyl)oxan-2-yl phosphate + proton + UTP <-> Diphosphate + UDP-D-galactose(2-) in the cytosol. Galactose-1-Phosphate Uridylyltransferase (EC 2.7.7.10, 2.7.7.64), encoded by 457405.3.peg.2300.
- UDPglucose <-> UDP-D-galactose(2-) in the cytosol. UDPglucose 4-Epimerase (EC 5.1.3.2), encoded by 457405.3.peg.2299.
- D-Glucose 1-phosphate + proton + UTP <-> Diphosphate + UDPglucose in the cytosol. UTP-Glucose-1-Phosphate Uridylyltransferase, encoded by 457405.3.peg.1319.

Genes: 457405.3.peg.2301, 457405.3.peg.2300, 457405.3.peg.1319, 457405.3.peg.2299

Subsystem: Galactose metabolism